Lactobacillus acetotolerans strain UBA5347 (Tjmoutinho/Lactobacillus): Cysteine and methionine metabolism
Organism: Lactobacillus acetotolerans
4 reactions and 4 genes.
The model file names no subsystems; reactions are grouped by the subsystem or pathway that their identifiers have in BiGG, VMH, KEGG or MetaCyc, so a group may be only a fragment of its pathway.

1. Methylthioadenosine methylthioribohydrolase, EC 3.2.2.16, 3.2.2.9
   H2O + 5-Methylthioadenosine <=> Adenine + 5-Methylthio-D-ribose  (cytosol)
   Genes: 1600_._20_._peg_._1230 and 1600_._20_._peg_._1230

2. S-Adenosyl-L-homocysteine homocysteinylribohydrolase, EC 3.2.2.9
   H2O + S-Adenosyl-homocysteine <=> Adenine + S-Ribosylhomocysteine  (cytosol)
   Genes: 1600_._20_._peg_._1230 and 1600_._20_._peg_._1230

3. ATP:L-methionine S-adenosyltransferase, EC 2.5.1.6
   H2O + ATP + L-Methionine => Phosphate + PPi + S-Adenosyl-L-methionine + H+  (cytosol)
   Genes: 1600_._20_._peg_._1148

4. 3-Mercaptolactate:NAD+ oxidoreductase, EC 1.1.1.27
   NAD + 3-Mercaptolactate <=> NADH + H+ + Mercaptopyruvate  (cytosol)
   Genes: 1600_._20_._peg_._1398 or 1600_._20_._peg_._789

Genes: 1600_._20_._peg_._1230, 1600_._20_._peg_._1148, 1600_._20_._peg_._1398, 1600_._20_._peg_._789